ST32124_grampos_2022gapclosed (jeremymchacon/comets_protocols): Arginine and proline metabolism
Organism: an organism or community that the file does not name
42 reactions and 54 genes.
The model file names no subsystems; reactions are grouped by the subsystem or pathway that their identifiers have in BiGG, VMH, KEGG or MetaCyc, so a group may be only a fragment of its pathway.

1. Acetylornithine deacetylase (ACODA), EC 3.5.1.16
   N2-Acetyl-L-ornithine + H2O → Acetate + Ornithine  (cytosol)
   Genes: ST2760736277

2. Ornithine carbamoyltransferase (OCBT), EC 2.1.3.3
   Carbamoyl phosphate + Ornithine ⇌ L-Citrulline + H+ + Phosphate  (cytosol)
   Genes: G_ST2760734895 or ST2760736777

3. Argininosuccinate synthase (ARGSS), EC 6.3.4.5
   L-Aspartate + ATP + L-Citrulline → AMP + N(omega)-(L-Arginino)succinate + H+ + Diphosphate  (cytosol)
   Genes: G_ST2760735045 or ST2760741491

4. Argininosuccinate lyase (ARGSL), EC 4.3.2.1
   N(omega)-(L-Arginino)succinate ⇌ L-Arginine + Fumarate  (cytosol)
   Genes: G_ST2760735045 or ST2760741492

5. Arginine decarboxylase (ARGDC), EC 4.1.1.19
   L-Arginine + H+ → Agmatine + CO2  (cytosol)
   Genes: ST2760743746

6. Agmatinase (AGMT), EC 3.5.3.11
   Agmatine + H2O → Putrescine + Urea  (cytosol)
   Genes: G_ST2760736273 or ST2760740057

7. Putrescine Transaminase (PTRCTA), EC 2.6.1.82
   2-Oxoglutarate + Putrescine → 4-Aminobutanal + L-Glutamate  (cytosol)
   Genes: ST2760736746

8. Aminobutyraldehyde dehydrogenase (ABUTD), EC 1.2.1.3
   4-Aminobutanal + H2O + NAD+ → 4-Aminobutanoate + 2 H+ + NADH  (cytosol)
   Genes: G_ST2760737123 or ST2760737976 or ST2760738535 or ST2760742609

9. 4-aminobutyrate transaminase (ABTA), EC 2.6.1.19
   4-Aminobutanoate + 2-Oxoglutarate → L-Glutamate + Succinic semialdehyde  (cytosol)
   Genes: G_ST2760737076 or ST2760738660

10. N-acetylglutamate synthase (ACGS), EC 2.3.1.1
   Acetyl-CoA + L-Glutamate → N-Acetyl-L-glutamate + CoA + H+  (cytosol)
   Genes: G_ST2760738493 or ST2760741473

11. Acetylglutamate kinase (ACGK), EC 2.7.2.8
   N-Acetyl-L-glutamate + ATP → N-Acetyl-L-glutamyl 5-phosphate + ADP  (cytosol)
   Genes: ST2760741474

12. N-acetyl-g-glutamyl-phosphate reductase (AGPR), EC 1.2.1.38
   N-Acetyl-L-glutamate 5-semialdehyde + NADP+ + Phosphate ⇌ N-Acetyl-L-glutamyl 5-phosphate + H+ + NADPH  (cytosol)
   Genes: ST2760741472

13. Acetylornithine transaminase (ACOTA), EC 2.6.1.11
   N2-Acetyl-L-ornithine + 2-Oxoglutarate ⇌ N-Acetyl-L-glutamate 5-semialdehyde + L-Glutamate  (cytosol)
   Genes: G_ST2760735958 or ST2760738660 or ST2760741475

14. N-acetylornithine deacetylase (NACODA)
   N-Acetyl-L-glutamate 5-semialdehyde + H2O → Acetate + L-Glutamate 5-semialdehyde  (cytosol)
   Genes: ST2760736277

15. L-glutamate 5-semialdehyde dehydratase (spontaneous) (G5SADs)
   L-Glutamate 5-semialdehyde → 1-Pyrroline-5-carboxylate + H+ + H2O  (cytosol)
   Genes: none (spontaneous)

16. 1-pyrroline-5-carboxylate dehydrogenase (P5CD), EC 1.5.1.12
   1-Pyrroline-5-carboxylate + 2 H2O + NAD+ → L-Glutamate + H+ + NADH  (cytosol)
   Genes: G_ST2760734971 or ST2760737258

17. Glutamate 5-kinase (GLU5K), EC 2.7.2.11
   ATP + L-Glutamate → ADP + L-Glutamate 5-phosphate  (cytosol)
   Genes: ST2760740287

18. Glutamate-5-semialdehyde dehydrogenase (G5SD), EC 1.2.1.41
   L-Glutamate 5-phosphate + H+ + NADPH → L-Glutamate 5-semialdehyde + NADP+ + Phosphate  (cytosol)
   Genes: ST2760740289

19. Glutamate 5 semialdehyde dehydrogenase (G5SD2), EC 1.2.1.41
   L-Glutamate 5-phosphate + H+ + NADH → L-Glutamate 5-semialdehyde + NAD+ + Phosphate  (cytosol)
   Genes: ST2760740289

20. 2-keto-4-methylthiobutyrate transamination (UNK3), EC 2.6.1.5, 2.6.1.57
   L-Glutamate + 2-keto-4-methylthiobutyrate → 2-Oxoglutarate + L-Methionine  (cytosol)
   Genes: ST2760740377

21. Ornithine transaminase (ORNTA), EC 2.6.1.13
   2-Oxoglutarate + Ornithine → L-Glutamate + L-Glutamate 5-semialdehyde  (cytosol)
   Genes: G_ST2760736746 or ST2760741889

22. Pyrroline-5-carboxylate reductase (P5CR), EC 1.5.1.2
   1-Pyrroline-5-carboxylate + 2 H+ + NADPH → NADP+ + L-Proline  (cytosol)
   Genes: ST2760738462

23. Proline dehydrogenase (PROD2), EC 1.5.99.8
   FAD + L-Proline → 1-Pyrroline-5-carboxylate + FADH2 + H+  (cytosol)
   Genes: ST2760737259

24. Pyrroline-5-carboxylate reductase(nadh) (P5CRx), EC 1.5.99.8
   1-Pyrroline-5-carboxylate + 2 H+ + NADH → NAD+ + L-Proline  (cytosol)
   Genes: ST2760738462

25. Succinate-semialdehyde dehydrogenase (NAD) (SSALx), EC 1.2.1.24
   H2O + NAD+ + Succinic semialdehyde → 2 H+ + NADH + Succinate  (cytosol)
   Genes: G_ST2760736477 or ST2760737073 or (G_ST2760738114 and ST2760741905)

26. Succinate-semialdehyde dehydrogenase (NADP) (SSALy), EC 1.2.1.79
   H2O + NADP+ + Succinic semialdehyde → 2 H+ + NADPH + Succinate  (cytosol)
   Genes: G_ST2760736744 or ST2760737073 or ST2760738114 or ST2760741319 or ST2760741905 or (G_ST2760738114 and ST2760741905)

27. Spermidine synthase (SPMS), EC 2.5.1.16
   S-Adenosylmethioninamine + Putrescine → 5-Methylthioadenosine + H+ + Spermidine  (cytosol)
   Genes: G_ST2760737542 or ST2760738699

28. 5  methylthioadenosine phosphorylase (MTAP), EC 2.4.2.28
   5-Methylthioadenosine + Phosphate → Adenine + 5-Methylthio-5-deoxy-D-ribose 1-phosphate  (cytosol)
   Genes: ST2760739606

29. 5-methylthioribose-1-phosphate isomerase (MTRI), EC 5.3.1.23
   5-Methylthio-5-deoxy-D-ribose 1-phosphate ⇌ 5-Methylthio-5-deoxy-D-ribulose 1-phosphate  (cytosol)
   Genes: ST2760739797

30. 5-Methylthio-5-deoxy-D-ribulose 1-phosphate dehydratase (MDRPD), EC 4.2.1.109
   5-Methylthio-5-deoxy-D-ribulose 1-phosphate → H2O + 2,3-diketo-5-methylthio-1-phosphopentane  (cytosol)

31. 2,3-diketo-5-methylthio-1-phosphopentane degradation reaction (DKMPPD3)
   3 H2O + 2 NAD+ + 2,3-diketo-5-methylthio-1-phosphopentane → Formate + 4 H+ + 2 NADH + Phosphate + 2-keto-4-methylthiobutyrate  (cytosol)

32. Glutathionylspermidine synthetase (GSPMDS), EC 6.3.1.8, 6.3.1.9
   ATP + Reduced glutathione + Spermidine → ADP + Glutathionylspermidine + H+ + Phosphate  (cytosol)
   Genes: ST2760738052

33. Glutathionylspermidine amidase (GSPMDA), EC 3.5.1.-, 3.5.1.78
   Glutathionylspermidine + H2O → Reduced glutathione + Spermidine  (cytosol)
   Genes: ST2760738052

34. L Arginine pyruvate transaminase (ARUH), EC 2.6.1.84
   L-Arginine + Pyruvate ⇌ L-Alanine + 2-Oxoarginine  (cytosol)
   Genes: ST2760738436

35. Oxoarginine decarboxylase (OARGDC), EC 4.1.1.75
   H+ + 2-Oxoarginine → CO2 + 4-Guanidinobutanal  (cytosol)
   Genes: ST2760740058

36. 4 Guanidinobutanoate (GDBTALDH), EC 1.2.1.54
   H2O + NAD+ + 4-Guanidinobutanal → 2 H+ + NADH + 4 Guanidinobutanoate  (cytosol)
   Genes: ST2760740618

37. 4-Guanidinobutanoate amidinohydrolase (GUDBUTNAH), EC 3.5.3.7
   H2O + 4 Guanidinobutanoate → 4-Aminobutanoate + Urea  (cytosol)
   Genes: ST2760740057

38. Ornithine cyclodeaminase (ORNCD), EC 4.3.1.12
   Ornithine → Ammonium + L-Proline  (cytosol)
   Genes: G_ST2760735145 or ST2760736079 or ST2760740610

39. Ornithine Decarboxylase (ORNDC), EC 4.1.1.17
   H+ + Ornithine → CO2 + Putrescine  (cytosol)
   Genes: ST2760736722

40. Adenosylmethionine decarboxylase (ADMDC), EC 4.1.1.50
   S-Adenosyl-L-methionine + H+ → S-Adenosylmethioninamine + CO2  (cytosol)

41. Aminopeptidase (pro-gly) (AMPTASEPG)
   H2O + L-Prolinylglycine → Glycine + L-Proline  (cytosol)
   Genes: G_ST2760740766 or ST2760741921

42. Carbamoyl-phosphate synthase (glutamine-hydrolysing) (CBPS), EC 6.3.5.5
   2 ATP + L-Glutamine + H2O + Bicarbonate → 2 ADP + Carbamoyl phosphate + L-Glutamate + 2 H+ + Phosphate  (cytosol)
   Genes: G_ST2760741583 or ST2760741584

Genes: G_ST2760737076, ST2760738660, G_ST2760737123, ST2760737976, ST2760738535, ST2760742609, ST2760741474, G_ST2760738493, ST2760741473, ST2760736277, G_ST2760735958, ST2760741475, G_ST2760736273, ST2760740057, ST2760741472, G_ST2760740766, ST2760741921, ST2760743746, G_ST2760735045, ST2760741492, ST2760741491, ST2760738436, G_ST2760741583, ST2760741584, ST2760740289, ST2760740618, ST2760740287, ST2760738052, ST2760739606, ST2760739797, ST2760740058, G_ST2760734895, ST2760736777, G_ST2760735145, ST2760736079, ST2760740610, ST2760736722, G_ST2760736746, ST2760741889, G_ST2760734971, ST2760737258, ST2760738462, ST2760737259, ST2760736746, G_ST2760737542, ST2760738699, G_ST2760736477, ST2760737073, G_ST2760738114, ST2760741905, G_ST2760736744, ST2760738114, ST2760741319, ST2760740377